One subsystem of Stanieria-Cyanosphaera (paromita98/RECONSTRUCTION-OF-GENOME-SCALE-METABOLIC-MODEL), a genome-scale metabolic model of Stanieria cyanosphaera: 4 reactions.

- 2-Oxoglutarate + beta-Alanine <-> L-Glutamate + 3-Oxopropanoate in the cytosol. beta-alanine:2-oxoglutarate aminotransferase (EC 2.6.1.19), no gene assigned. KEGG R00908; MetaNetX MNXR95862.
- NAD + CoA + 3-Oxopropanoate -> CO2 + NADH + Acetyl-CoA in the cytosol. 3-Oxopropanoate:NAD+ oxidoreductase (decarboxylating, CoA-acetylating) (EC 1.2.1.18), no gene assigned. KEGG R00705; MetaNetX MNXR101665.
- NADP + CoA + 3-Oxopropanoate -> CO2 + NADPH + Acetyl-CoA in the cytosol. 3-Oxopropanoate:NADP+ oxidoreductase (decarboxylating, CoA-acetylating) (EC 1.2.1.18), no gene assigned. KEGG R00706; MetaNetX MNXR106650.
- NADP + CoA + 3-Oxopropanoate <-> H+ + NADPH + Malonyl-CoA in the cytosol. 3-oxopropanoate:NADP+ oxidoreductase (CoA-malonylating) (EC 1.2.1.18), no gene assigned. KEGG R00740; MetaNetX MNXR106663.

Subsystem: beta-alanine degradation I